Aromatic Compounds Degradation, B Ketoadipate pathway in an organism or community that the file does not name
Subsystem of SRR9206305.asm1 (Gibbons-Lab/2021_microbiome_course_data), a genome-scale metabolic model of an organism or community that the file does not name. It holds 5 reactions.
The model file names no subsystems; reactions are grouped by the subsystem or pathway that their identifiers have in BiGG, VMH, KEGG or MetaCyc, so a group may be only a fragment of its pathway.

reaction | equation | compartment | EC | gene rule | PMID
Dehydroshikimate dehydratase | 3-Dehydroshikimate => 3,4-Dihydroxybenzoate + H2O | cytosol | 4.2.1.118 | - | -
Protocatechuate 3 4 dioxygenase | 3,4-Dihydroxybenzoate + O2 => Cis,cis-Butadiene-1,2,4-tricarboxylate + 2 H+ | cytosol | 1.13.11.3 | - | -
3 carboxy cis cis muconate cycloisomerase | Cis,cis-Butadiene-1,2,4-tricarboxylate + H+ => 4-Carboxymuconolactone | cytosol | 5.5.1.2 | - | -
3-oxoadipate enol-lactone hydrolase | 5-Oxo-4,5-dihydrofuran-2-acetate + H2O => 3-Oxoadipate + H+ | cytosol | 3.1.1.24 | - | -
3-oxoadipate CoA-transferase | 3-Oxoadipate + Succinyl-CoA => 3-Oxoadipyl-CoA + Succinate | cytosol | 2.8.3.6 | - | -